# Cardiolipin Biosynthesis CL(8:0/12:0/a-21:0/a-21:0) (SMP0305196)

Organism: Mus musculus
Category: Metabolite Pathway / Metabolic

## Reactions among these elements
1. Dihydroxyacetone phosphate + NADH => Glycerol 3-phosphate + NAD; enzyme: Glycerol-3-phosphate dehydrogenase [NAD(+)], cytoplasmic (Gpd1)
2. Octanoyl-CoA + Glycerol 3-phosphate => Coenzyme A + LysoPA(8:0/0:0); enzyme: Glycerol-3-phosphate acyltransferase (Gpam)
3. LysoPA(8:0/0:0) + Lauroyl-CoA => Coenzyme A + PA(8:0/12:0); enzyme: 1-Acyl-sn-glycerol-3-phosphate acyltransferase epsilon

## Proteins
Glycerol-3-phosphate dehydrogenase [NAD(+)], cytoplasmic (Gpd1, P13707); Glycerol-3-phosphate dehydrogenase [NAD(+)], cytoplasmic (Gpd1, Q5DTS5); 1-Acyl-sn-glycerol-3-phosphate acyltransferase epsilon (Agpat5, Q9D1E8); 1-acyl-sn-glycerol-3-phosphate acyltransferase epsilon (Agpat5, Q8CGN6); Phosphatidate cytidylyltransferase 2 (Cds2, Q99L43); Phosphatidate cytidylyltransferase 2 (Cds2, Q6NSU1); CDP-diacylglycerol--glycerol-3-phosphate 3-phosphatidyltransferase, mitochondrial (Pgs1, Q8BHF7); CDP-diacylglycerol--glycerol-3-phosphate 3-phosphatidyltransferase, mitochondrial (Pgs1, Q8R4R7); Phosphatidylglycerophosphatase and protein-tyrosine phosphatase 1 (Ptpmt1, Q66GT5); Phosphatidylglycerophosphatase and protein-tyrosine phosphatase 1 (Ptpmt1, Q9D622); Glycerol-3-phosphate acyltransferase; Cardiolipin synthase

## Genes in the diagram
Gpam, Crls1

## Metabolites
CDP-DG(a-21:0/a-21:0); Coenzyme A; Cytidine monophosphate; Cytidine triphosphate; Dihydroxyacetone phosphate; Glycerol 3-phosphate; Hydrogen Ion; Lauroyl-CoA; LysoPA(8:0/0:0); NAD; NADH; Octanoyl-CoA; PA(8:0/12:0); PG(16:0/16:0); Phosphate; Pyrophosphate; Water

## Summary
Cardiolipin (CL) is an important component of the inner mitochondrial membrane where it constitutes about 20% of the total lipid composition. It is essential for the optimal function of numerous enzymes that are involved in mitochondrial energy metabolism (Wikipedia). Cardiolipin biosynthesis occurs mainly in the mitochondria, but there also exists an alternative synthesis route for CDP-diacylglycerol that takes place in the endoplasmic reticulum. This second route may supplement this pathway. All membrane-localized enzymes are coloured dark green in the image. First, dihydroxyacetone phosphate (or glycerone phosphate) from glycolysis is used by the cytosolic enzyme glycerol-3-phosphate dehydrogenase [NAD(+)] to synthesize sn-glycerol 3-phosphate. Second, the mitochondrial outer membrane enzyme glycerol-3-phosphate acyltransferase esterifies an acyl-group to the sn-1 position of sn-glycerol 3-phosphate to form 1-acyl-sn-glycerol 3-phosphate (lysophosphatidic acid or LPA). Third, the enzyme 1-acyl-sn-glycerol-3-phosphate acyltransferase converts LPA into phosphatidic acid (PA or 1,2-diacyl-sn-glycerol 3-phosphate) by esterifying an acyl-group to the sn-2 position of the glycerol backbone. PA is then transferred to the inner mitochondrial membrane to continue cardiolipin synthesis. Fourth, magnesium-dependent phosphatidate cytidylyltransferase catalyzes the conversion of PA into CDP-diacylglycerol. Fifth, CDP-diacylglycerol--glycerol-3-phosphate 3-phosphatidyltransferase synthesizes phosphatidylglycerophosphate (PGP). Sixth, phosphatidylglycerophosphatase and protein-tyrosine phosphatase dephosphorylates PGP to form phosphatidylglycerol (PG). Last, cardiolipin synthase catalyzes the synthesis of cardiolipin by transferring a phosphatidyl group from a second CDP-diacylglycerol to PG. It requires a divalent metal cation cofactor.

## References
PMID 3027100, PMID 3755721, PMID 3015943, PMID 1721057, PMID 16682971, PMID 16141072